Inorganic Ion Transport and Metabolism in Holdemanella biformis DSM 3989
Subsystem of EMBL GEMs Holdemanella biformis DSM 3989, a genome-scale metabolic model of Holdemanella biformis DSM 3989. It holds 24 reactions and 7 genes.
The model file names no subsystems; reactions are grouped by the subsystem or pathway that their identifiers have in BiGG, VMH, KEGG or MetaCyc, so a group may be only a fragment of its pathway.

reaction | equation | compartment | EC | gene rule | PMID
CAt6pp: Calcium / sodium antiporter (1:1) | Calcium [cytosol] + Sodium [periplasm] <-> Sodium [cytosol] + Calcium [periplasm] | several | - | EUBIFOR_RS08150 or EUBIFOR_RS08160 | -
CLt3_2pp: Chloride transport out via proton antiport (2:1) (periplasm) | H+ [cytosol] + 2 Chloride [periplasm] -> 2 Chloride [cytosol] + H+ [periplasm] | several | - | EUBIFOR_RS10400 | -
FEENTERabcpp: Fe-enterobactin transport via ABC system (periplasm) | ATP [cytosol] + H2O [cytosol] + Fe-enterobactin [periplasm] -> ADP [cytosol] + Fe-enterobactin [cytosol] + H+ [cytosol] + Phosphate [cytosol] | several | 3.6.3.34 | - | -
FEENTERR2: Fe-enterobactin reduction (Fe(III)-unloading) | 2 Fe-enterobactin + Reduced FMN -> 2 Enterochelin + 2 Fe2+ + FMN + 2 H+ | cytosol | - | - | -
FE2t3pp: Iron (Fe+2) transport out via proton antiport (periplasm) | Fe2+ [cytosol] + H+ [periplasm] -> H+ [cytosol] + Fe2+ [periplasm] | several | - | EUBIFOR_RS11070 | -
FE2tpp: Iron (+2) transport in via permease (no H+) | Fe2+ [periplasm] -> Fe2+ [cytosol] | several | - | - | -
FEENTERtex: Enterochelin transport (secretion periplasm) | Enterochelin [periplasm] + H+ [periplasm] -> H+ [cytosol] + Enterochelin [extracellular space] | several | - | - | -
Kt2pp: Potassium transport in via proton symport (periplasm) | H+ [periplasm] + Potassium [periplasm] -> H+ [cytosol] + Potassium [cytosol] | several | - | trkA | -
NH4tpp: Ammonia reversible transport (periplasm) | Ammonium [periplasm] <-> Ammonium [cytosol] | several | - | none (spontaneous) | -
SALCHS4FEabcpp: Salmochelin S4 Fe III transport via ABC system periplasm | ATP [cytosol] + H2O [cytosol] + Salmochelin-S4-Fe-III [periplasm] -> ADP [cytosol] + H+ [cytosol] + Phosphate [cytosol] + Salmochelin-S4-Fe-III [cytosol] | several | - | - | -
SALCHS4FER2: Salmochelin S4 Fe III reduction Fe III unloading | Reduced FMN + 2 Salmochelin-S4-Fe-III -> 2 Fe2+ + FMN + 2 H+ + 2 Salmochelin-S4 | cytosol | - | - | -
SALCHS4tex: Salmochelin S4 transport secretion periplasm | H+ [periplasm] + Salmochelin-S4 [periplasm] -> H+ [cytosol] + Salmochelin-S4 [extracellular space] | several | - | - | -
SO4t2pp: Sulfate transport in via proton symport (periplasm to cytoplasm) | H+ [periplasm] + Sulfate [periplasm] -> H+ [cytosol] + Sulfate [cytosol] | several | - | EUBIFOR_RS03270 | -
CD2t3pp: Cadmium (Cd+2) transport out via proton antiport (periplasm) | Cadmium [cytosol] + H+ [periplasm] -> H+ [cytosol] + Cadmium [periplasm] | several | - | EUBIFOR_RS11070 | -
CD2tpp: Cadmium (+2) transport in via permease (no H+) | Cadmium [periplasm] -> Cadmium [cytosol] | several | - | - | -
COBALT2t3pp: Cobalt (Co+2) transport out via proton antiport (periplasm) | Co2+ [cytosol] + H+ [periplasm] -> H+ [cytosol] + Co2+ [periplasm] | several | - | EUBIFOR_RS11070 | -
COBALT2tpp: Cobalt transport in via permease (no H+) | Co2+ [periplasm] -> Co2+ [cytosol] | several | - | - | -
MN2t3pp: Manganese (Mn+2) transport out via proton antiport (periplasm) | Mn2+ [cytosol] + H+ [periplasm] -> H+ [cytosol] + Mn2+ [periplasm] | several | - | EUBIFOR_RS11070 | -
MN2tpp: Manganese transport in via permease (no H+) | Mn2+ [periplasm] -> Mn2+ [cytosol] | several | - | - | -
NI2t3pp: Nickle (Ni+2) transport out via proton antiport (periplasm) | Nickel [cytosol] + H+ [periplasm] -> H+ [cytosol] + Nickel [periplasm] | several | - | EUBIFOR_RS11070 | -
NI2tpp: Nickel (+2) transport in via permease (no H+) | Nickel [periplasm] -> Nickel [cytosol] | several | - | - | -
ZN2abcpp: Zinc (Zn+2) ABC transporter, efflux (periplasm) | ATP [cytosol] + H2O [cytosol] + Zinc [cytosol] -> ADP [cytosol] + H+ [cytosol] + Phosphate [cytosol] + Zinc [periplasm] | several | 3.6.3.5 | EUBIFOR_RS08650 | -
ZN2tpp: Zinc transport in via permease (no H+) | Zinc [periplasm] -> Zinc [cytosol] | several | - | - | -
ZN2t3pp: Zinc (Zn+2) transport out via proton antiport (periplasm) | Zinc [cytosol] + H+ [periplasm] -> H+ [cytosol] + Zinc [periplasm] | several | - | EUBIFOR_RS11070 | -

Genes: EUBIFOR_RS08150, EUBIFOR_RS08160, EUBIFOR_RS11070, EUBIFOR_RS10400, trkA, EUBIFOR_RS03270, EUBIFOR_RS08650